Glycerophospholipid metabolism in Lacticaseibacillus paracasei subsp. paracasei Lpp229
Subsystem of Lactobacillus paracasei subsp. paracasei Lpp229 (Tjmoutinho/Lactobacillus), a genome-scale metabolic model of Lacticaseibacillus paracasei subsp. paracasei Lpp229. It holds 10 reactions and 9 genes.
The model file names no subsystems; reactions are grouped by the subsystem or pathway that their identifiers have in BiGG, VMH, KEGG or MetaCyc, so a group may be only a fragment of its pathway.

1. sn-Glycero-3-phosphocholine glycerophosphohydrolase, EC 3.1.4.2, 3.1.4.46
   H2O + Glycerophosphocholine => H+ + Glycerol-3-phosphate + Choline  (cytosol)
   Genes: 1256197_._3_._peg_._192 or 1256197_._3_._peg_._2889 or 1256197_._3_._peg_._341

2. sn-Glycerol-3-phosphate:NADP+ 2-oxidoreductase, EC 1.1.1.94
   NADP + Glycerol-3-phosphate <=> NADPH + H+ + Glycerone-phosphate  (cytosol)
   Genes: 1256197_._3_._peg_._509 or 1256197_._3_._peg_._509

3. sn-Glycerol-3-phosphate:NAD+ 2-oxidoreductase, EC 1.1.1.8, 1.1.1.94
   NAD + Glycerol-3-phosphate <=> NADH + H+ + Glycerone-phosphate  (cytosol)
   Genes: 1256197_._3_._peg_._509 or 1256197_._3_._peg_._509

4. Acyl-CoA:glycerone-phosphate O-acyltransferase, EC 2.3.1.42
   Glycerone-phosphate + Acyl-CoA <=> CoA + Acylglycerone phosphate  (cytosol)
   Genes: 1256197_._3_._peg_._2594

5. sn-Glycerol-3-phosphate:(acceptor) 2-oxidoreductase, EC 1.1.5.3, 1.1.99.5
   FAD + H+ + Glycerol-3-phosphate <=> Glycerone-phosphate + FADH2  (cytosol)
   Genes: 1256197_._3_._peg_._79

6. sn-Glycero-3-phosphoethanolamine glycerophosphohydrolase, EC 3.1.4.2, 3.1.4.46
   H2O + Glycerophosphoethanolamine <=> H+ + Glycerol-3-phosphate + Aminoethanol  (cytosol)
   Genes: 1256197_._3_._peg_._192 or 1256197_._3_._peg_._2889 or 1256197_._3_._peg_._341

7. CTP:sn-glycerol-3-phosphate cytidylyltransferase, EC 2.7.7.39
   CTP + Glycerol-3-phosphate => PPi + CDPglycerol  (cytosol)

8. ethanolamine ammonia-lyase (acetaldehyde-forming), EC 4.3.1.7
   Aminoethanol <=> NH3 + Acetaldehyde  (cytosol)
   Genes: 1256197_._3_._peg_._1004

9. ATP:choline phosphotransferase, EC 2.7.1.32
   ATP + Choline <=> ADP + H+ + Phosphocholine  (cytosol)
   Genes: 1256197_._3_._peg_._2466

10. CTP:ethanolamine-phosphate cytidylyltransferase, EC 2.7.7.14
   CTP + Phosphoethanolamine <=> PPi + CDPethanolamine  (cytosol)
   Genes: 1256197_._3_._peg_._2749